Pathway: Xylene degradation - Paenibacillus sp. FSL H7-0357
KEGG pathway paeh00622
Organism: Paenibacillus sp. FSL H7-0357 (Prokaryotes > Bacteria > Bacilli > Paenibacillus)
The steps and any description are KEGG's general ones. This genome's genes are matched to them by orthology.
Class: Metabolism > Xenobiotics biodegradation and metabolism

[Reactions]
- 4-Hydroxy-2-oxopentanoate => Pyruvate + Acetaldehyde. Acetaldehyde + Pyruvate <=> 4-Hydroxy-2-oxopentanoate (R00750, EC 4.1.3.39). Catalysed by 4-hydroxy 2-oxovalerate aldolase: H70357_07320.
- 4-Methylcatechol => 2-Hydroxy-5-methyl-cis,cis-muconic semialdehyde. 4-Methylcatechol + Oxygen <=> 2-Hydroxy-5-methyl-cis,cis-muconic semialdehyde (R05295, EC 1.13.11.2). Catalysed by catechol 2,3-dioxygenase: H70357_14530.
- 2,3-Dihydroxytoluene => 2-Hydroxy-6-keto-2,4-heptadienoate. 2,3-Dihydroxytoluene + Oxygen <=> 2-Hydroxy-6-keto-2,4-heptadienoate (R04089, EC 1.13.11.2). Catalysed by catechol 2,3-dioxygenase: H70357_14530.
